One subsystem of GCA_042849935.1 (dienerlab/2026_strain_course), a genome-scale metabolic model of an organism or community that the file does not name: 15 reactions and 11 genes.

reaction | equation | compartment | EC | gene rule | PMID
ATP:alpha-D-glucose-1-phosphate adenylyltransferase | ATP + Glucose-1-phosphate ⇌ PPi + ADPglucose | cytosol | 2.7.7.27 | BAABZL010000001_1_1391 or BAABZL010000001_1_349 or BAABZL010000001_1_350 | -
glycogen synthase (ADPGlc) | ADPglucose + glycogen(n-1) → ADP + Glycogen | cytosol | 2.4.1.21 | BAABZL010000001_1_1767 | -
1,4-alpha-glucan branching enzyme | Amylose ⇌ Glycogen | cytosol | 2.4.1.18 | BAABZL010000001_1_302 or BAABZL010000001_1_5317 | -
alpha-D-Glucose 1-phosphate 1,6-phosphomutase | Glucose-1-phosphate ⇌ D-glucose-6-phosphate | cytosol | 5.4.2.2 | BAABZL010000001_1_4992 | -
D-glucose-6-phosphate aldose-ketose-isomerase | D-glucose-6-phosphate ⇌ D-fructose-6-phosphate | cytosol | 5.3.1.9 | BAABZL010000001_1_1672 or BAABZL010000001_1_328 | -
beta-D-Glucose 6-phosphate ketol-isomerase | beta-D-Glucose 6-phosphate ⇌ D-fructose-6-phosphate | cytosol | 5.3.1.9 | BAABZL010000001_1_1672 or BAABZL010000001_1_328 | -
alpha-D-Glucose 6-phosphate ketol-isomerase | D-glucose-6-phosphate ⇌ beta-D-Glucose 6-phosphate | cytosol | 5.3.1.9 | BAABZL010000001_1_1672 or BAABZL010000001_1_328 | -
alpha-D-glucose 1,6-phosphomutase | Glucose-1-phosphate ⇌ beta-D-Glucose 6-phosphate | cytosol | 5.4.2.2 | BAABZL010000001_1_4992 | -
D-Ribose 1,5-phosphomutase | Ribose 1-phosphate ⇌ ribose-5-phosphate | cytosol | 5.4.2.7 | BAABZL010000001_1_36 or BAABZL010000001_1_4992 | -
alpha-D-Hexose 1-phosphate 1,6-phosphomutase | alpha-D-Hexose 1-phosphate ⇌ alpha-D-Hexose 6-phosphate | cytosol | 5.4.2.2 | BAABZL010000001_1_4992 | -
1,4-alpha-glucan branching enzyme (glycogen -> bglycogen) | branching glycogen → Glycogen | cytosol | 2.4.1.18 | BAABZL010000001_1_302 or BAABZL010000001_1_5317 | -
D-Ribose 1,5-phosphomutase | Ribose 1-phosphate ⇌ alpha-D-Ribose 5-phosphate | cytosol | 5.4.2.7 | BAABZL010000001_1_36 or BAABZL010000001_1_4992 | -
alpha-D-Glucose 6-phosphate ketol-isomerase | 6-O-phosphonato-alpha-D-glucopyranose ⇌ 6-O-phosphonato-beta-D-fructofuranose | cytosol | 5.3.1.9 | BAABZL010000001_1_1672 or BAABZL010000001_1_328 | -
rxn90051_c0 | H2O + 4 ATP + 4 Glucose-1-phosphate → 4 PPi + 4 ADP + glycogen(n-1) | cytosol | 2.4.1.21 | BAABZL010000001_1_1767 | -
debranching enzyme, glycogen α-1,6-glucanohydrolase | H2O + Glycogen → Maltose + Amylotriose | extracellular space | 3.2.1.68 | BAABZL010000001_1_487 | -

Genes: BAABZL010000001_1_1672, BAABZL010000001_1_328, BAABZL010000001_1_1391, BAABZL010000001_1_349, BAABZL010000001_1_350, BAABZL010000001_1_4992, BAABZL010000001_1_36, BAABZL010000001_1_302, BAABZL010000001_1_5317, BAABZL010000001_1_1767, BAABZL010000001_1_487

Subsystem: starch biosynthesis